A KEGG organism pathway
Organism: Salmonella enterica subsp. enterica serovar Agona SL483 (Prokaryotes > Bacteria > Enterobacteria > Salmonella)
Projected from a reference pathway through KEGG orthologs, so not all of it need apply to this organism.

## Genes
  rnc (SeAg_B2743): ribonuclease III [K03685; EC 3.1.26.3]
  SeAg_B4628: oligoribonuclease [K13288; EC 3.1.-.-]

The pathway described above: Ribosome biogenesis in eukaryotes - Salmonella enterica subsp. enterica serovar Agona SL483
KEGG pathway sea03008
Class: Genetic Information Processing > Translation

Ribosomes are the cellular factories responsible for making proteins. In eukaryotes, ribosome biogenesis involves the production and correct assembly of four rRNAs and about 80 ribosomal proteins. It requires hundreds of factors not present in the mature particle. In the absence of these proteins, ribosome biogenesis is stalled and cell growth is terminated even under optimal growth conditions. The primary pre-rRNA transcript is assembled into the 90S pre-ribosome, which contains both 40S and 60S assembly factors. Within this complex, the pre-rRNA is cleaved. pre-60S ribosomes are subjected to several sequential processing steps in the nucleoplasm involving numerous assembly intermediates before it is exported to the cytoplasm and matured into the 60S ribosomal subunit. The pre-40S ribosome is matured to the small ribosomal subunit in the cytoplasm by cleavage.
